One subsystem of Mus musculus (BaloniLab/iMiceBrain), a genome-scale metabolic model of Mus musculus: 3 reactions and 4 genes.

1. Heme oxygenase 1, EC 1.14.99.3
   3 Oxygen + 5 H+ + 3 NADPH + Protoheme → 3 H2O + 3 NADP+ + Biliverdin + Carbon Monoxide + Iron (Fe2+)  (cytoplasm)
   Genes: Hmox1 or Hmox2
   MetaNetX MNXR100681

2. Nad(p)h biliverdin reductase, EC 1.3.1.24
   H+ + NADPH + Biliverdin → NADP+ + Bilirubin  (cytoplasm)
   Genes: Blvrb or Blvra
   Rhea 15793, 15794; KEGG R02393; MetaNetX MNXR96259

3. UDP-Glucuronosyltransferase 1-10 Precursor, Cytosol
   Bilirubin + Uridine-5'-Diphosphate-Glucuronate ⇌ Uridine Diphosphate + Mono(Glucosyluronic Acid)Bilirubin  (cytoplasm)

Subsystem: Heme degradation